Tryptophan metabolism in Rickettsia bellii RML369-C
Subsystem of KBase model GCF_000012385.1, a genome-scale metabolic model of Rickettsia bellii RML369-C. It holds 3 reactions.
The model file names no subsystems; reactions are grouped by the subsystem or pathway that their identifiers have in BiGG, VMH, KEGG or MetaCyc, so a group may be only a fragment of its pathway.

1. L-Kynurenine hydrolase (rxn00728_c0), EC 3.7.1.3
   L-Alanine + H+ + Anthranilate => H2O + L-Kynurenine  (cytosol)

2. N-Formyl-L-kynurenine amidohydrolase (rxn01437_c0), EC 3.5.1.9
   Formate + H+ + L-Kynurenine => H2O + N-Formylkynurenine  (cytosol)

3. L-tryptophan:oxygen 2,3-oxidoreductase (decyclizing) (rxn00478_c0), EC 1.13.11.11, 1.13.11.52
   N-Formylkynurenine => O2 + L-Tryptophan  (cytosol)